One subsystem of Gut microbiome atlas model msp_0677c, a genome-scale metabolic model of Slackia exigua (metagenomic species pangenome msp_0677c): 4 reactions.
The model file names no subsystems; reactions are grouped by the subsystem or pathway that their identifiers have in BiGG, VMH, KEGG or MetaCyc, so a group may be only a fragment of its pathway.

reaction | equation | compartment | EC | gene rule | PMID
(S)-3-Hydroxybutanoyl-CoA hydro-lyase | (S)-3-Hydroxybutyryl-CoA ⇌ H2O + Crotonyl-CoA | cytosol | 4.2.1.17 | - | -
Butanoyl-CoA:oxygen 2-oxidoreductase | Crotonyl-CoA + FADH2 → FAD + Butyryl-CoA | cytosol | 1.3.3.6, 1.3.99.2, 1.3.99.3, 1.3.99.- | - | -
Hexanoyl-CoA:(acceptor) 2,3-oxidoreductase | FADH2 + (2E)-Hexenoyl-CoA → FAD + Hexanoyl-CoA | cytosol | 1.3.3.6, 1.3.99.2, 1.3.99.3, 1.3.99.13, 1.3.99.- | - | -
primary_alcohol:NAD+ oxidoreductase | NADH + H+ + RCHO → NAD + 1-Alcohol | cytosol | 1.1.1.1, 1.1.1.71 | - | -

Subsystem: Fatty Acid Degradation